Iron uptake and metabolism in an organism or community that the file does not name
Subsystem of SRR9219868.asm1 (Gibbons-Lab/2021_microbiome_course_data), a genome-scale metabolic model of an organism or community that the file does not name. It holds 7 reactions and 9 genes.
The model file names no subsystems; reactions are grouped by the subsystem or pathway that their identifiers have in BiGG, VMH, KEGG or MetaCyc, so a group may be only a fragment of its pathway.

reaction | equation | compartment | EC | gene rule | PMID
FE3DCIT2abcpp: Iron transport from ferric dicitrate via ABC system  periplasm | ATP [cytosol] + Fe(III)dicitrate [periplasm] + H2O [cytosol] → ADP [cytosol] + Fe(III)dicitrate [cytosol] + H+ [cytosol] + Phosphate [cytosol] | several | - | k141_25_18 or (k141_21_33 and k141_21_34) | -
FE3DCITCH: Ferric dicitrate chelation | 2 Citrate + Iron (Fe3+) ⇌ Fe(III)dicitrate | cytosol | - | none (spontaneous) | -
FE3DCITR3: Ferric dicitrate reductase  fmn | 2 Fe(III)dicitrate + Reduced FMN → 4 Citrate + 2 Fe2+ + FMN C17H19N4O9P + 2 H+ | cytosol | - | k141_6_26 | -
FE3PYOVD2tonex: Ferrypioverdine  Pputida specific  Ton dependent transport | Ferrypyoverdine P putida KT2440 specific [extracellular space] + H+ [periplasm] → Ferrypyoverdine P putida KT2440 specific [periplasm] + H+ [cytosol] | several | - | k141_127_18 and k141_127_19 and k141_213_43 | -
FE3PYOVDDR2: Ferrypyoverdine  dissociation reduction  Pputida specific | 2 Ferrypyoverdine P putida KT2440 specific + Reduced pyrroloquinoline-quinone ⇌ 2 Fe2+ + 2 H+ + Pyrroloquinoline-quinone + 2 Pyoverdine P putida specific | periplasm | - | - | -
PYOVD2tex: Pyoverdine export system | ATP [cytosol] + H2O [cytosol] + Pyoverdine P putida specific [periplasm] → ADP [cytosol] + H+ [cytosol] + Phosphate [cytosol] + Pyoverdine P putida specific [extracellular space] | several | - | k141_124_5 and k141_264_37 | -
FE3PYOVDL2: Ferripyoverdine complex formation  P putida KT2440 specific | Iron (Fe3+) + Pyoverdine P putida specific ⇌ Ferrypyoverdine P putida KT2440 specific | extracellular space | - | none (spontaneous) | -